KBase model GCF_000012325.1: Riboflavin metabolism
Organism: Colwellia psychrerythraea 34H
9 reactions and 7 genes.
The model file names no subsystems; reactions are grouped by the subsystem or pathway that their identifiers have in BiGG, VMH, KEGG or MetaCyc, so a group may be only a fragment of its pathway.

1. D-ribulose 5-phosphate formate-lyase (L-3,4-dihydroxybutan-2-one 4-phosphate-forming) (rxn05040_c0), EC 4.1.99.12
   D-Ribulose5-phosphate → Formate + H+ + 3-4-dihydroxy-2-butanone4-phosphate  (cytosol)
   Genes: CPS_RS03270 and CPS_RS08075 and CPS_RS18175

2. 5-amino-6-(D-ribitylamino)uracil butanedionetransferase (rxn03080_c0), EC 2.5.1.78
   4--1-D-Ribitylamino-5-aminouracil + 3-4-dihydroxy-2-butanone4-phosphate ⇌ 2 H2O + Phosphate + H+ + 6-7-Dimethyl-8--1-D-ribityllumazine  (cytosol)
   Genes: CPS_RS06810

3. 6,7-Dimethyl-8-(1-D-ribityl)lumazine:6,7-dimethyl-8-(1-D-ribityl)lumazine 2,3-butanediyltransferase (rxn00048_c0), EC 2.5.1.9
   H+ + 2 6-7-Dimethyl-8--1-D-ribityllumazine → Riboflavin + 4--1-D-Ribitylamino-5-aminouracil  (cytosol)
   Genes: CPS_RS03265

4. ATP:riboflavin 5'-phosphotransferase (rxn00392_c0), EC 2.7.1.26
   ATP + Riboflavin ⇌ ADP + FMN + H+  (cytosol)
   Genes: CPS_RS05265

5. ATP:FMN adenylyltransferase (rxn00122_c0), EC 2.7.7.2
   ATP + FMN → PPi + FAD  (cytosol)
   Genes: CPS_RS05265

6. GTP 7,8-8,9-dihydrolase (diphosphate-forming) (rxn00300_c0), EC 3.5.4.25
   3 H2O + GTP → PPi + Formate + 3 H+ + 2,5-Diamino-6-(5'-phosphoribosylamino)-4-pyrimidineone  (cytosol)
   Genes: CPS_RS03270 and CPS_RS08075 and CPS_RS18175

7. 2,5-Diamino-6-hydroxy-4-(5-phosphoribosylamino)-pyrimidine 2-aminohydrolase (rxn02475_c0), EC 3.5.4.26
   H2O + H+ + 2,5-Diamino-6-(5'-phosphoribosylamino)-4-pyrimidineone → NH3 + 5-Amino-6--5-phosphoribosylaminouracil  (cytosol)
   Genes: CPS_RS03260

8. 5-amino-6-(5-phosphoribitylamino)uracil:NADP+ 1'-oxidoreductase (rxn02474_c0), EC 1.1.1.193
   NADP + 5-Amino-6--5-phosphoribitylaminouracil ⇌ NADPH + H+ + 5-Amino-6--5-phosphoribosylaminouracil  (cytosol)
   Genes: CPS_RS03260

9. pyrimidine phosphatase (rxn05039_c0), EC 3.1.3.-, 3.1.3.104
   H2O + 5-Amino-6--5-phosphoribitylaminouracil → Phosphate + 4--1-D-Ribitylamino-5-aminouracil  (cytosol)